Organism: Rattus norvegicus
Category: Metabolic
Propagated by homology from PW020530

Summary:
A triglyceride (TG, triacylglycerol, TAG, or triacylglyceride) is an ester derived from glycerol and three fatty acids. Triglycerides are the main constituents of body fat in humans and other animals, as well as vegetable fat. They are also present in the blood to enable the bidirectional transference of adipose fat and blood glucose from the liver, and are a major component of human skin oils. (Wikipedia) De novo biosynthesis of triglycerides is also known as the phosphatidic acid pathway, and it is mainly associated with the liver and adipose tissue. All membrane-localized enzymes are coloured dark green in the image. First, dihydroxyacetone phosphate (or glycerone phosphate) from glycolysis is used by the cytosolic enzyme glycerol-3-phosphate dehydrogenase [NAD(+)] to synthesize sn-glycerol 3-phosphate. Second, the mitochondrial outer membrane enzyme glycerol-3-phosphate acyltransferase esterifies an acyl-group to the sn-1 position of sn-glycerol 3-phosphate to form 1-acyl-sn-glycerol 3-phosphate (lysophosphatidic acid or LPA). The next three steps are localized to the endoplasmic reticulum membrane. The enzyme 1-acyl-sn-glycerol-3-phosphate acyltransferase converts LPA into phosphatidic acid (1,2-diacyl-sn-glycerol 3-phosphate) by esterifying an acyl-group to the sn-2 position of the glycerol backbone. Next, magnesium-dependent phosphatidate phosphatase catalyzes the conversion of phosphatidic acid into diacylglycerol. Last, the enzyme diacylglycerol O-acyltransferase synthesizes triacylglycerol from diacylglycerol and a fatty acyl-CoA.

Proteins:
Glycerol-3-phosphate dehydrogenase [NAD(+)], cytoplasmic (Gpd1, Q5I0F4)

Metabolites:
Coenzyme A; DG(22:0/16:1(9Z)/0:0); Dihydroxyacetone phosphate; Docosanoyl-CoA; Glycerol 3-phosphate; Hydrogen Ion; LysoPA(22:0/0:0); NAD; NADH; PA(22:0/16:1(9Z)); Palmitoleyl-CoA; Phosphate; Tetracosanoyl-CoA  ; TG(22:0/16:1(9Z)/24:0); Water

Reactions among these elements:
1. Dihydroxyacetone phosphate + NADH => Glycerol 3-phosphate + NAD; enzyme: Glycerol-3-phosphate dehydrogenase [NAD(+)], cytoplasmic
2. Docosanoyl-CoA + Glycerol 3-phosphate => Coenzyme A + LysoPA(22:0/0:0); enzyme: Glycerol-3-phosphate acyltransferase (Gpat2)
3. LysoPA(22:0/0:0) + Palmitoleyl-CoA => Coenzyme A + PA(22:0/16:1(9Z)); enzyme: 1-Acyl-sn-glycerol-3-phosphate acyltransferase
4. PA(22:0/16:1(9Z)) + Water => DG(22:0/16:1(9Z)/0:0) + Phosphate; enzyme: Phosphatidate phosphatase
5. DG(22:0/16:1(9Z)/0:0) + Tetracosanoyl-CoA   => TG(22:0/16:1(9Z)/24:0) + Coenzyme A; enzyme: Diacylglycerol O-acyltransferase

Pathway: De Novo Triacylglycerol Biosynthesis TG(22:0/16:1(9Z)/24:0) (PW171176)